One subsystem of EMBL GEMs Vibrio fischeri ES114, a genome-scale metabolic model of Vibrio fischeri ES114: 4 reactions and 2 genes.
The model file names no subsystems; reactions are grouped by the subsystem or pathway that their identifiers have in BiGG, VMH, KEGG or MetaCyc, so a group may be only a fragment of its pathway.

- ATP + Deamino-NAD+ + L-Glutamine + H2O -> AMP + L-Glutamate + H+ + Nicotinamide adenine dinucleotide + Diphosphate in the cytosol. Nicotinate-mononucleotide adenylyltransferase (EC 6.3.5.1), encoded by YP_206560.1.
- H2O + NMN -> Phosphate + N Ribosylnicotinamide C11H15N2O5 in the cytosol. Nicotinamide ribonucleotide phosphohydrolase (EC 3.1.3.5), encoded by YP_204208.1.
- H+ + Nicotinate + Alpha-D-Ribose 1-phosphate -> Phosphate + Nicotinate D-ribonucleoside in the cytosol. Nucleotide phosphatase (EC 2.4.2.1), no gene assigned.
- ATP + Nicotinate D-ribonucleoside -> ADP + H+ + Nicotinate D-ribonucleotide in the cytosol. Nicotinate D-ribonucleotide synthase (ATP) (EC 2.7.1.173), encoded by YP_204208.1.

Subsystem: NAD Metabolism